MEint4252Balanced (celawson87/reverseEcology): Teichoic and lipoteichoic acids biosynthesis
Organism: an organism or community that the file does not name
10 reactions and 1 gene.

reaction | equation | compartment | EC | gene rule | PMID
isopentadecanoyl-lipoteichoic acid synthesis (n=24), linked, glucose substituted | Isopentadecanoyllipoteichoic acid (n=24), linked, unsubstituted + 24 UDP-glucose <-> Isopentadecanoyllipoteichoic acid (n=24), linked, glucose substituted + 24 UDP | cytoplasm | 2.4.1.52 | kb|g.236121.CDS.749 | -
Poly(glycerol-phosphate) alpha-glucosyltransferase | 45 UDP-glucose + Prenol-45n teichoic acid <-> 45 UDP + Prenol-45n teichoic acid-glucose substituted | cytoplasm | 2.4.1.52 | kb|g.236121.CDS.749 | -
anteisoheptadecanoyl-lipoteichoic acid synthesis (n=24), linked, glucose substituted | 24 UDP-glucose + Anteisoheptadecanoyllipoteichoic acid (n=24), linked, unsubstituted <-> 24 UDP + Anteisoheptadecanoyllipoteichoic acid (n=24), linked, glucose substituted | cytoplasm | 2.4.1.52 | kb|g.236121.CDS.749 | -
anteisopentadecanoyl-lipoteichoic acid synthesis (n=24), linked, glucose substituted | 24 UDP-glucose + Anteisopentadecanoyllipoteichoic acid (n=24), linked, unsubstituted <-> 24 UDP + Anteisopentadecanoyllipoteichoic acid (n=24), linked, glucose substituted | cytoplasm | 2.4.1.52 | kb|g.236121.CDS.749 | -
palmitoyl-lipoteichoic acid synthesis (n=24), linked, glucose substituted | 24 UDP-glucose + Palmitoyllipoteichoic acid (n=24), linked, unsubstituted <-> 24 UDP + Palmitoyllipoteichoic acid (n=24), linked, glucose substituted | cytoplasm | 2.4.1.52 | kb|g.236121.CDS.749 | -
isohexadecanoyl-lipoteichoic acid synthesis (n=24), linked, glucose substituted | 24 UDP-glucose + Isohexadecanoyllipoteichoic acid (n=24), linked, unsubstituted <-> 24 UDP + Isohexadecanoyllipoteichoic acid (n=24), linked, glucose substituted | cytoplasm | 2.4.1.52 | kb|g.236121.CDS.749 | -
isotetradecanoyl-lipoteichoic acid synthesis (n=24), linked, glucose substituted | 24 UDP-glucose + Isotetradecanoyllipoteichoic acid (n=24), linked, unsubstituted <-> 24 UDP + Isotetradecanoyllipoteichoic acid (n=24), linked, glucose substituted | cytoplasm | 2.4.1.52 | kb|g.236121.CDS.749 | -
myristoyl-lipoteichoic acid synthesis (n=24), linked, glucose substituted | 24 UDP-glucose + Myristoyllipoteichoic acid (n=24), linked, unsubstituted <-> 24 UDP + Myristoyllipoteichoic acid (n=24), linked, glucose substituted | cytoplasm | 2.4.1.52 | kb|g.236121.CDS.749 | -
stearoyl-lipoteichoic acid synthesis (n=24), linked, glucose substituted | 24 UDP-glucose + Stearoyllipoteichoic acid (n=24), linked, unsubstituted <-> 24 UDP + Stearoyllipoteichoic acid (n=24), linked, glucose substituted | cytoplasm | 2.4.1.52 | kb|g.236121.CDS.749 | -
isoheptadecanoyl-lipoteichoic acid synthesis (n=24), linked, glucose substituted | 24 UDP-glucose + Isoheptadecanoyllipoteichoic acid (n=24), linked, unsubstituted <-> 24 UDP + Isoheptadecanoyllipoteichoic acid (n=24), linked, glucose substituted | cytoplasm | 2.4.1.52 | kb|g.236121.CDS.749 | -